Reactions with no subsystem in Corynebacterium glutamicum ATCC 13032 (part 1 of 3)
Subsystem of ecCGL1 (tibbdc/ecCGL1), a genome-scale metabolic model of Corynebacterium glutamicum ATCC 13032. It holds 619 reactions and 339 genes.

1. adenosine hydrolase
   Adenosine + H2O → Adenine + D-Ribose  (cytosol)
   Genes: Cgl0102

2. ribokinase
   ATP + D-Ribose → ADP + H+ + alpha-D-Ribose 5-phosphate  (cytosol)
   Genes: Cgl1366

3. UDPARA
   H+ + alpha-D-Ribose 5-phosphate + UTP → Diphosphate + udpara  (cytosol)

4. ARABINOGALACTAN_Ass
   6.6402 udpara + 0.71115 UDPgalactose → arabino + 7.3514 UDP  (cytosol)

5. cgl biomass objective function (ATCC13032)
   0.098705 arabino + 47.7 ATP + 0.01039 DNA + 47.7 H2O + 0.062224 ions + 0.10598 mycoli + 0.098705 peptid + 0.029092 phosph + 0.54028 protein + 0.05195 RNA c + 0.002679 soluble-pool → 47.7 ADP + Biomass: total + 47.7 H+ + 47.7 Phosphate  (cytosol)

6. pyridoxal 5'-phosphate synthase
   Glyceraldehyde 3-phosphate + L-Glutamine + alpha-D-Ribose 5-phosphate → L-Glutamate + H+ + 3 H2O + Phosphate + Pyridoxal 5'-phosphate  (cytosol)
   Genes: Cgl0788 and Cgl0789

7. glutamate N-acetyltransferase
   N2-Acetyl-L-ornithine + L-Glutamate → N-Acetyl-L-glutamate + Ornithine  (cytosol)
   Genes: Cgl1395

8. GLUNATF_reverse
   N-Acetyl-L-glutamate + Ornithine → N2-Acetyl-L-ornithine + L-Glutamate  (cytosol)
   Genes: Cgl1395

9. glutamine synthetase
   ATP + L-Glutamate + Ammonium → ADP + L-Glutamine + H+ + Phosphate  (cytosol)
   Genes: Cgl2214

10. PROTEIN
   1.3527 L-Alanine + 0.38519 L-Arginine + 0.39281 L-Asparagine + 0.39281 L-Aspartate + 40.0656 ATP + 0.089437 L-Cysteine + 0.69314 L-Glutamine + 1.1139 L-Glutamate + 0.71651 Glycine + 30.7601 H2O + 0.13619 L-Histidine + 0.38316 L-Isoleucine + 0.71347 L-Leucine + 0.37909 L-Lysine + 0.15347 L-Methionine + 0.26018 L-Phenylalanine + 0.32319 L-Proline + 0.498 L-Serine + 0.5539 L-Threonine + 0.055899 L-Tryptophan + 0.15753 L-Tyrosine + 0.55492 L-Valine → 40.0656 ADP + 40.0656 H+ + 40.0656 Phosphate + protein  (cytosol)

11. histidinol-phosphate transaminase
   L-Glutamate + 3-(Imidazol-4-yl)-2-oxopropyl phosphate → 2-Oxoglutarate + L-Histidinol phosphate  (cytosol)
   Genes: Cgl0218

12. taurine aminotransferase
   2-Oxoglutarate + tau → 2-sulfoacetaldehyde + L-Glutamate  (cytosol)
   Genes: Cgl2441

13. TRATF_reverse_num1
   2-sulfoacetaldehyde + L-Glutamate → 2-Oxoglutarate + tau  (cytosol)
   Genes: Cgl2441

14. ALATA_L_reverse
   2-Oxoglutarate + L-Alanine → L-Glutamate + Pyruvate  (cytosol)
   Genes: Cgl2844

15. glutamyl-tRNA synthetase
   ATP + L-Glutamate + tRNA (Glu) → AMP + L-Glutamyl-tRNA(Glu) + Diphosphate  (cytosol)
   Genes: Cgl0236 and Cgl1293

16. phenylalanine transaminase
   L-Glutamate + Phenylpyruvate → 2-Oxoglutarate + L-Phenylalanine  (cytosol)
   Genes: Cgl0218

17. OHPBAT_reverse
   2-Oxoglutarate + O-Phospho-4-hydroxy-L-threonine → L-Glutamate + 2-Oxo-3-hydroxy-4-phosphobutanoate  (cytosol)
   Genes: Cgl0828

18. tyrosine transaminase
   3-(4-Hydroxyphenyl)pyruvate + L-Glutamate → 2-Oxoglutarate + L-Tyrosine  (cytosol)
   Genes: Cgl0218

19. PHETA1_reverse_num1
   2-Oxoglutarate + L-Phenylalanine → L-Glutamate + Phenylpyruvate  (cytosol)
   Genes: Cgl0218

20. ASPTA_reverse
   L-Glutamate + Oxaloacetate → 2-Oxoglutarate + L-Aspartate  (cytosol)
   Genes: Cgl0240

21. TYRTA_reverse_num1
   2-Oxoglutarate + L-Tyrosine → 3-(4-Hydroxyphenyl)pyruvate + L-Glutamate  (cytosol)
   Genes: Cgl0218

22. tyrosine transaminase
   3-(4-Hydroxyphenyl)pyruvate + L-Glutamate → 2-Oxoglutarate + L-Tyrosine  (cytosol)
   Genes: Cgl2101

23. ILETA_reverse
   2-Oxoglutarate + L-Isoleucine → (S)-3-Methyl-2-oxopentanoate + L-Glutamate  (cytosol)
   Genes: Cgl2204

24. ACOTA_reverse
   N-Acetyl-L-glutamate 5-semialdehyde + L-Glutamate → N2-Acetyl-L-ornithine + 2-Oxoglutarate  (cytosol)
   Genes: Cgl1397

25. LEUTAi_reverse
   2-Oxoglutarate + L-Leucine → 4-Methyl-2-oxopentanoate + L-Glutamate  (cytosol)
   Genes: Cgl2204

26. GLUR_reverse
   L-Glutamate → D-Glutamate  (cytosol)
   Genes: Cgl2509

27. PY5PSH_reverse
   L-Glutamate + H+ + 3 H2O + Phosphate + Pyridoxal 5'-phosphate → Glyceraldehyde 3-phosphate + L-Glutamine + alpha-D-Ribose 5-phosphate  (cytosol)
   Genes: Cgl0788 and Cgl0789

28. glyceraldehyde-3-phosphate dehydrogenase
   Glyceraldehyde 3-phosphate + NAD+ + Phosphate → 3-Phospho-D-glyceroyl phosphate + H+ + NADH  (cytosol)
   Genes: Cgl0937

29. GAPD_reverse_num1
   3-Phospho-D-glyceroyl phosphate + H+ + NADH → Glyceraldehyde 3-phosphate + NAD+ + Phosphate  (cytosol)
   Genes: Cgl0937

30. FBA_reverse
   Dihydroxyacetone phosphate + Glyceraldehyde 3-phosphate → D-Fructose 1,6-bisphosphate  (cytosol)
   Genes: Cgl2770

31. TPI_reverse
   Glyceraldehyde 3-phosphate → Dihydroxyacetone phosphate  (cytosol)
   Genes: Cgl1586

32. G3PD2_reverse
   Dihydroxyacetone phosphate + H+ + NADPH → Glycerol 3-phosphate + NADP+  (cytosol)
   Genes: Cgl1320

33. APG
   CDPdiacylglycerol + Glycerol 3-phosphate → apg + CMP  (cytosol)

34. CLPN
   apg → Cardiolipin + Glycerol + Phosphate  (cytosol)

35. PHOSPHOLIPID_Ass
   1.0585 apg + 0.0065396 Cardiolipin + 0.03083 phosphatidate + 0.060725 pim + 0.039238 pit → phosph  (cytosol)

36. ALCD19_reverse_num1
   Glycerol + NAD+ → D-Glyceraldehyde + H+ + NADH  (cytosol)
   Genes: Cgl0331

37. alcohol dehydrogenase (glycerol)
   D-Glyceraldehyde + H+ + NADH → Glycerol + NAD+  (cytosol)
   Genes: Cgl0331

38. ALCD19_reverse_num2
   Glycerol + NAD+ → D-Glyceraldehyde + H+ + NADH  (cytosol)
   Genes: cg1423

39. alcohol dehydrogenase (glycerol)
   D-Glyceraldehyde + H+ + NADH → Glycerol + NAD+  (cytosol)
   Genes: cg1423

40. ALCD19_reverse_num3
   Glycerol + NAD+ → D-Glyceraldehyde + H+ + NADH  (cytosol)
   Genes: Cgl2469

41. alcohol dehydrogenase (glycerol)
   D-Glyceraldehyde + H+ + NADH → Glycerol + NAD+  (cytosol)
   Genes: Cgl2469

42. APG_reverse
   apg + CMP → CDPdiacylglycerol + Glycerol 3-phosphate  (cytosol)

43. PIT
   CDPdiacylglycerol → pit  (cytosol)

44. PIM
   pit → pim  (cytosol)

45. CDPDAG_reverse
   CDPdiacylglycerol + Diphosphate → CTP + phosphatidate  (cytosol)

46. CDPDAG
   CTP + phosphatidate → CDPdiacylglycerol + Diphosphate  (cytosol)

47. RNA
   1.9309 ATP + 0.6972 CTP + 1.0161 GTP + 0.7062 UTP → 1.243 ADP + 1.243 H+ + 1.8644 H2O + 3.1074 Diphosphate + RNA c  (cytosol)

48. NDPK3_reverse
   ADP + CTP → ATP + CDP  (cytosol)
   Genes: Cgl2370

49. CYTK1_reverse
   ADP + CDP → ATP + CMP  (cytosol)
   Genes: Cgl1427

50. glycerol-3-phosphate acyltransferase (C12:0)
   Dodecanoyl-ACP (n-C12:0ACP) + Glycerol 3-phosphate → 1-dodecanoyl-sn-glycerol 3-phosphate + acyl carrier protein  (cytosol)
   Genes: Cgl1392

51. acyl-[acyl-carrier-protein] synthetase (n-C14:0)
   acyl carrier protein + ATP + tetradecanoate (n-C14:0) → AMP + Myristoyl-ACP (n-C14:0ACP) + Diphosphate  (cytosol)
   Genes: Cgl2491

52. 3-oxoacyl-[acyl-carrier-protein] synthase (n-C16:0)
   H+ + Malonyl-[acyl-carrier protein] + Myristoyl-ACP (n-C14:0ACP) → 3-Oxohexadecanoyl-[acyl-carrier protein] + acyl carrier protein + CO2  (cytosol)
   Genes: Cgl2491

53. acyl-[acyl-carrier-protein] synthetase  (n-C14:1)
   acyl carrier protein + ATP + tetradecenoate (n-C14:1) → AMP + Diphosphate + cis-tetradec-7-enoyl-[acyl-carrier protein] (n-C14:1)  (cytosol)
   Genes: Cgl2491

54. 3-oxoacyl-[acyl-carrier-protein] synthase (n-C16:1)
   H+ + Malonyl-[acyl-carrier protein] + cis-tetradec-7-enoyl-[acyl-carrier protein] (n-C14:1) → 3-oxo-cis-palm-9-eoyl-[acyl-carrier protein] + acyl carrier protein + CO2  (cytosol)
   Genes: Cgl2491

55. acyl-[acyl-carrier-protein] synthetase  (n-C16:0)
   acyl carrier protein + ATP + Hexadecanoate (n-C16:0) → AMP + Palmitoyl-ACP (n-C16:0ACP) + Diphosphate  (cytosol)
   Genes: Cgl2491

56. 3-oxoacyl-[acyl-carrier-protein] synthase (n-C18:0)
   H+ + Malonyl-[acyl-carrier protein] + Palmitoyl-ACP (n-C16:0ACP) → 3-Oxooctadecanoyl-[acyl-carrier protein] + acyl carrier protein + CO2  (cytosol)
   Genes: Cgl2491

57. acyl-[acyl-carrier-protein] synthetase  (n-C16:1)
   acyl carrier protein + ATP + Hexadecenoate (n-C16:1) → AMP + cis-hexadec-9-enoyl-[acyl-carrier protein] (n-C16:1) + Diphosphate  (cytosol)
   Genes: Cgl2491

58. 3-oxoacyl-[acyl-carrier-protein] synthase (n-C18:1)
   H+ + cis-hexadec-9-enoyl-[acyl-carrier protein] (n-C16:1) + Malonyl-[acyl-carrier protein] → 3-oxo-cis-vacc-11-enoyl-[acyl-carrier protein] + acyl carrier protein + CO2  (cytosol)
   Genes: Cgl2491

59. acyl-[acyl-carrier-protein] synthetase  (n-C18:1)
   acyl carrier protein + ATP + octadecenoate (n-C18:1) → AMP + cis-octadec-11-enoyl-[acyl-carrier protein] (n-C18:1) + Diphosphate  (cytosol)
   Genes: Cgl2491

60. glycerol-3-phosphate acyltransferase (C18:1)
   Glycerol 3-phosphate + cis-octadec-11-enoyl-[acyl-carrier protein] (n-C18:1) → 1-octadec-11-enoyl-sn-glycerol 3-phosphate + acyl carrier protein  (cytosol)
   Genes: Cgl1392

61. acyl-[acyl-carrier-protein] synthetase  (n-C18:0)
   acyl carrier protein + ATP + octadecanoate (n-C18:0) → AMP + Octadecanoyl-ACP (n-C18:0ACP) + Diphosphate  (cytosol)
   Genes: Cgl2491

62. glycerol-3-phosphate acyltransferase (C18:0)
   Glycerol 3-phosphate + Octadecanoyl-ACP (n-C18:0ACP) → 1-octadecanoyl-sn-glycerol 3-phosphate + acyl carrier protein  (cytosol)
   Genes: Cgl1392

63. Lysophospholipase L1 (2-acylglycerophosphotidate, n-C18:0)
   1-octadecanoyl-sn-glycerol 3-phosphate + H2O → Glycerol 3-phosphate + H+ + octadecanoate (n-C18:0)  (cytosol)
   Genes: Cgl0080

64. glycerol-3-phosphate acyltransferase (C14:0)
   Glycerol 3-phosphate + Myristoyl-ACP (n-C14:0ACP) → 1-tetradecanoyl-sn-glycerol 3-phosphate + acyl carrier protein  (cytosol)
   Genes: Cgl1392

65. acyl-[acyl-carrier-protein] synthetase  (n-C12:0)
   acyl carrier protein + ATP + Dodecanoate (n-C12:0) → AMP + Dodecanoyl-ACP (n-C12:0ACP) + Diphosphate  (cytosol)
   Genes: Cgl2491

66. 3-oxoacyl-[acyl-carrier-protein] synthase (n-C14:0)
   Dodecanoyl-ACP (n-C12:0ACP) + H+ + Malonyl-[acyl-carrier protein] → 3-Oxotetradecanoyl-[acyl-carrier protein] + acyl carrier protein + CO2  (cytosol)
   Genes: Cgl2491

67. acyl-[acyl-carrier-protein] synthetase  (n-C10:0)
   acyl carrier protein + ATP + Decanoate (n-C10:0) → AMP + Decanoyl-ACP (n-C10:0ACP) + Diphosphate  (cytosol)
   Genes: Cgl2491

68. 3-oxoacyl-[acyl-carrier-protein] synthase (n-C12:0)
   Decanoyl-ACP (n-C10:0ACP) + H+ + Malonyl-[acyl-carrier protein] → 3-Oxododecanoyl-[acyl-carrier protein] + acyl carrier protein + CO2  (cytosol)
   Genes: Cgl2491

69. acyl-[acyl-carrier-protein] synthetase  (n-C8:0)
   acyl carrier protein + ATP + octanoate (n-C8:0) → AMP + Octanoyl-ACP (n-C8:0ACP) + Diphosphate  (cytosol)
   Genes: Cgl2491

70. 3-oxoacyl-[acyl-carrier-protein] synthase (n-C10:0)
   H+ + Malonyl-[acyl-carrier protein] + Octanoyl-ACP (n-C8:0ACP) → 3-Oxodecanoyl-[acyl-carrier protein] + acyl carrier protein + CO2  (cytosol)
   Genes: Cgl2491

71. Acetyl-CoA ACP transacylase
   Acetyl-CoA + acyl carrier protein → Acetyl-ACP + CoA  (cytosol)
   Genes: Cgl1392

72. beta-ketoacyl-ACP synthase
   Acetyl-ACP + H+ + Malonyl-[acyl-carrier protein] → acyl carrier protein + Acetoacetyl-ACP + CO2  (cytosol)
   Genes: Cgl2491

73. Malonyl-CoA-ACP transacylase
   acyl carrier protein + Malonyl-CoA → CoA + Malonyl-[acyl-carrier protein]  (cytosol)
   Genes: Cgl1392

74. 3-oxoacyl-[acyl-carrier-protein] synthase (n-C12:1)
   cis-dec-3-enoyl-[acyl-carrier protein] (n-C10:1) + H+ + Malonyl-[acyl-carrier protein] → 3-oxo-cis-dodec-5-enoyl-[acyl-carrier protein] + acyl carrier protein + CO2  (cytosol)
   Genes: Cgl2491

75. UAGAAT_reverse_num1
   acyl carrier protein + UDP-3-O-(3-hydroxytetradecanoyl)-N-acetylglucosamine → (R)-3-Hydroxytetradecanoyl-[acyl-carrier protein] + UDP-N-acetyl-D-glucosamine  (cytosol)
   Genes: Cgl1392

76. UDP-3-O-(3-hydroxymyristoyl)glucosamine acyltransferase
   (R)-3-Hydroxytetradecanoyl-[acyl-carrier protein] + UDP-3-O-(3-hydroxytetradecanoyl)-D-glucosamine → acyl carrier protein + H+ + UDP-2,3-bis(3-hydroxytetradecanoyl)glucosamine  (cytosol)
   Genes: Cgl1392

77. acyl-[acyl-carrier-protein] synthetase (n-C14:0)
   acyl carrier protein + ATP + tetradecanoate (n-C14:0) → AMP + Myristoyl-ACP (n-C14:0ACP) + Diphosphate  (cytosol)
   Genes: Cgl2683

78. fatty-acyl-ACP hydrolase
   H2O + Myristoyl-ACP (n-C14:0ACP) → acyl carrier protein + H+ + tetradecanoate (n-C14:0)  (cytosol)
   Genes: Cgl2254

79. acyl-[acyl-carrier-protein] synthetase (n-C14:0)
   acyl carrier protein + ATP + tetradecanoate (n-C14:0) → AMP + Myristoyl-ACP (n-C14:0ACP) + Diphosphate  (cytosol)
   Genes: Cgl2872

80. AGPSC
   Glycerol 3-phosphate + 0.004 cis-hexadec-9-enoyl-[acyl-carrier protein] (n-C16:1) + 0.004 Myristoyl-ACP (n-C14:0ACP) + 0.01 Octadecanoyl-ACP (n-C18:0ACP) + 0.544 cis-octadec-11-enoyl-[acyl-carrier protein] (n-C18:1) + 0.438 Palmitoyl-ACP (n-C16:0ACP) → 1ag3p-SC + acyl carrier protein  (cytosol)

81. PA
   1ag3p-SC + 0.004 cis-hexadec-9-enoyl-[acyl-carrier protein] (n-C16:1) + 0.004 Myristoyl-ACP (n-C14:0ACP) + 0.01 Octadecanoyl-ACP (n-C18:0ACP) + 0.544 cis-octadec-11-enoyl-[acyl-carrier protein] (n-C18:1) + 0.438 Palmitoyl-ACP (n-C16:0ACP) → acyl carrier protein + phosphatidate  (cytosol)

82. acyl-[acyl-carrier-protein] synthetase  (n-C14:1)
   acyl carrier protein + ATP + tetradecenoate (n-C14:1) → AMP + Diphosphate + cis-tetradec-7-enoyl-[acyl-carrier protein] (n-C14:1)  (cytosol)
   Genes: Cgl2683

83. fatty-acyl-ACP hydrolase
   H2O + cis-tetradec-7-enoyl-[acyl-carrier protein] (n-C14:1) → acyl carrier protein + H+ + tetradecenoate (n-C14:1)  (cytosol)
   Genes: Cgl2254

84. acyl-[acyl-carrier-protein] synthetase  (n-C14:1)
   acyl carrier protein + ATP + tetradecenoate (n-C14:1) → AMP + Diphosphate + cis-tetradec-7-enoyl-[acyl-carrier protein] (n-C14:1)  (cytosol)
   Genes: Cgl2872

85. glycerol-3-phosphate acyltransferase (C14:1)
   Glycerol 3-phosphate + cis-tetradec-7-enoyl-[acyl-carrier protein] (n-C14:1) → 1-tetradec-7-enoyl-sn-glycerol 3-phosphate + acyl carrier protein  (cytosol)
   Genes: Cgl1392

86. acyl-[acyl-carrier-protein] synthetase  (n-C16:0)
   acyl carrier protein + ATP + Hexadecanoate (n-C16:0) → AMP + Palmitoyl-ACP (n-C16:0ACP) + Diphosphate  (cytosol)
   Genes: Cgl2683

87. fatty-acyl-ACP hydrolase
   H2O + Palmitoyl-ACP (n-C16:0ACP) → acyl carrier protein + H+ + Hexadecanoate (n-C16:0)  (cytosol)
   Genes: Cgl2254

88. acyl-[acyl-carrier-protein] synthetase  (n-C16:0)
   acyl carrier protein + ATP + Hexadecanoate (n-C16:0) → AMP + Palmitoyl-ACP (n-C16:0ACP) + Diphosphate  (cytosol)
   Genes: Cgl2872

89. glycerol-3-phosphate acyltransferase (C16:0)
   Glycerol 3-phosphate + Palmitoyl-ACP (n-C16:0ACP) → 1-hexadecanoyl-sn-glycerol 3-phosphate + acyl carrier protein  (cytosol)
   Genes: Cgl1392

90. acyl-[acyl-carrier-protein] synthetase  (n-C16:1)
   acyl carrier protein + ATP + Hexadecenoate (n-C16:1) → AMP + cis-hexadec-9-enoyl-[acyl-carrier protein] (n-C16:1) + Diphosphate  (cytosol)
   Genes: Cgl2683

91. fatty-acyl-ACP hydrolase
   H2O + cis-hexadec-9-enoyl-[acyl-carrier protein] (n-C16:1) → acyl carrier protein + H+ + Hexadecenoate (n-C16:1)  (cytosol)
   Genes: Cgl2254

92. acyl-[acyl-carrier-protein] synthetase  (n-C16:1)
   acyl carrier protein + ATP + Hexadecenoate (n-C16:1) → AMP + cis-hexadec-9-enoyl-[acyl-carrier protein] (n-C16:1) + Diphosphate  (cytosol)
   Genes: Cgl2872

93. glycerol-3-phosphate acyltransferase (C16:1)
   Glycerol 3-phosphate + cis-hexadec-9-enoyl-[acyl-carrier protein] (n-C16:1) → 1-hexadec-9-enoyl-sn-glycerol 3-phosphate + acyl carrier protein  (cytosol)
   Genes: Cgl1392

94. acyl-[acyl-carrier-protein] synthetase  (n-C18:1)
   acyl carrier protein + ATP + octadecenoate (n-C18:1) → AMP + cis-octadec-11-enoyl-[acyl-carrier protein] (n-C18:1) + Diphosphate  (cytosol)
   Genes: Cgl2683

95. FREEMYCOLICACID_Ass
   0.012 cis-hexadec-9-enoyl-[acyl-carrier protein] (n-C16:1) + 0.007 Myristoyl-ACP (n-C14:0ACP) + 0.009 Octadecanoyl-ACP (n-C18:0ACP) + 0.521 cis-octadec-11-enoyl-[acyl-carrier protein] (n-C18:1) + 0.437 Palmitoyl-ACP (n-C16:0ACP) + 0.014 cis-tetradec-7-enoyl-[acyl-carrier protein] (n-C14:1) → acyl carrier protein + freemyco  (cytosol)

96. acyl-[acyl-carrier-protein] synthetase  (n-C18:1)
   acyl carrier protein + ATP + octadecenoate (n-C18:1) → AMP + cis-octadec-11-enoyl-[acyl-carrier protein] (n-C18:1) + Diphosphate  (cytosol)
   Genes: Cgl2872

97. glycerol-3-phosphate acyltransferase (C18:1)
   Glycerol 3-phosphate + cis-octadec-11-enoyl-[acyl-carrier protein] (n-C18:1) → 1-octadec-11-enoyl-sn-glycerol 3-phosphate + acyl carrier protein  (cytosol)
   Genes: Cgl2254

98. acyl-[acyl-carrier-protein] synthetase  (n-C18:0)
   acyl carrier protein + ATP + octadecanoate (n-C18:0) → AMP + Octadecanoyl-ACP (n-C18:0ACP) + Diphosphate  (cytosol)
   Genes: Cgl2683

99. glycerol-3-phosphate acyltransferase (C18:0)
   Glycerol 3-phosphate + Octadecanoyl-ACP (n-C18:0ACP) → 1-octadecanoyl-sn-glycerol 3-phosphate + acyl carrier protein  (cytosol)
   Genes: Cgl2254

100. Lysophospholipase L1 (2-acylglycerophosphotidate, n-C18:0)
   1-octadecanoyl-sn-glycerol 3-phosphate + H2O → Glycerol 3-phosphate + H+ + octadecanoate (n-C18:0)  (cytosol)
   Genes: Cgl0081

101. glycerol-3-phosphate acyltransferase (C12:0)
   Dodecanoyl-ACP (n-C12:0ACP) + Glycerol 3-phosphate → 1-dodecanoyl-sn-glycerol 3-phosphate + acyl carrier protein  (cytosol)
   Genes: Cgl2254

102. acyl-[acyl-carrier-protein] synthetase  (n-C18:0)
   acyl carrier protein + ATP + octadecanoate (n-C18:0) → AMP + Octadecanoyl-ACP (n-C18:0ACP) + Diphosphate  (cytosol)
   Genes: Cgl2872

103. glycerol-3-phosphate acyltransferase (C18:0)
   Glycerol 3-phosphate + Octadecanoyl-ACP (n-C18:0ACP) → 1-octadecanoyl-sn-glycerol 3-phosphate + acyl carrier protein  (cytosol)
   Genes: cg3050

104. acyl-[acyl-carrier-protein] synthetase  (n-C12:0)
   acyl carrier protein + ATP + Dodecanoate (n-C12:0) → AMP + Dodecanoyl-ACP (n-C12:0ACP) + Diphosphate  (cytosol)
   Genes: Cgl2683

105. fatty-acyl-ACP hydrolase
   Dodecanoyl-ACP (n-C12:0ACP) + H2O → acyl carrier protein + Dodecanoate (n-C12:0) + H+  (cytosol)
   Genes: Cgl2254

106. acyl-[acyl-carrier-protein] synthetase  (n-C12:0)
   acyl carrier protein + ATP + Dodecanoate (n-C12:0) → AMP + Dodecanoyl-ACP (n-C12:0ACP) + Diphosphate  (cytosol)
   Genes: Cgl2872

107. 3-oxoacyl-[acyl-carrier-protein] synthase (n-C14:0)
   Dodecanoyl-ACP (n-C12:0ACP) + H+ + Malonyl-[acyl-carrier protein] → 3-Oxotetradecanoyl-[acyl-carrier protein] + acyl carrier protein + CO2  (cytosol)
   Genes: Cgl2683

108. acyl-[acyl-carrier-protein] synthetase  (n-C10:0)
   acyl carrier protein + ATP + Decanoate (n-C10:0) → AMP + Decanoyl-ACP (n-C10:0ACP) + Diphosphate  (cytosol)
   Genes: Cgl2683

109. fatty-acyl-ACP hydrolase
   Decanoyl-ACP (n-C10:0ACP) + H2O → acyl carrier protein + Decanoate (n-C10:0) + H+  (cytosol)
   Genes: Cgl2254

110. acyl-[acyl-carrier-protein] synthetase  (n-C10:0)
   acyl carrier protein + ATP + Decanoate (n-C10:0) → AMP + Decanoyl-ACP (n-C10:0ACP) + Diphosphate  (cytosol)
   Genes: Cgl2872

111. 3-oxoacyl-[acyl-carrier-protein] synthase (n-C12:0)
   Decanoyl-ACP (n-C10:0ACP) + H+ + Malonyl-[acyl-carrier protein] → 3-Oxododecanoyl-[acyl-carrier protein] + acyl carrier protein + CO2  (cytosol)
   Genes: Cgl2683

112. acyl-[acyl-carrier-protein] synthetase  (n-C8:0)
   acyl carrier protein + ATP + octanoate (n-C8:0) → AMP + Octanoyl-ACP (n-C8:0ACP) + Diphosphate  (cytosol)
   Genes: Cgl2683

113. fatty-acyl-ACP hydrolase
   H2O + Octanoyl-ACP (n-C8:0ACP) → acyl carrier protein + H+ + octanoate (n-C8:0)  (cytosol)
   Genes: Cgl2254

114. acyl-[acyl-carrier-protein] synthetase  (n-C8:0)
   acyl carrier protein + ATP + octanoate (n-C8:0) → AMP + Octanoyl-ACP (n-C8:0ACP) + Diphosphate  (cytosol)
   Genes: Cgl2872

115. 3-oxoacyl-[acyl-carrier-protein] synthase (n-C10:0)
   H+ + Malonyl-[acyl-carrier protein] + Octanoyl-ACP (n-C8:0ACP) → 3-Oxodecanoyl-[acyl-carrier protein] + acyl carrier protein + CO2  (cytosol)
   Genes: Cgl2683

116. Acetyl-CoA ACP transacylase
   Acetyl-CoA + acyl carrier protein → Acetyl-ACP + CoA  (cytosol)
   Genes: Cgl2254

117. ACOATA_reverse_num1
   Acetyl-ACP + CoA → Acetyl-CoA + acyl carrier protein  (cytosol)
   Genes: Cgl1392

118. Acetyl-CoA ACP transacylase
   Acetyl-CoA + acyl carrier protein → Acetyl-ACP + CoA  (cytosol)
   Genes: cg3050

119. beta-ketoacyl-ACP synthase
   Acetyl-ACP + H+ + Malonyl-[acyl-carrier protein] → acyl carrier protein + Acetoacetyl-ACP + CO2  (cytosol)
   Genes: Cgl2683

120. Acetyl-CoA ACP transacylase
   Acetyl-CoA + acyl carrier protein → Acetyl-ACP + CoA  (cytosol)
   Genes: Cgl2858

121. beta-ketoacyl-ACP synthase
   Acetyl-ACP + H+ + Malonyl-[acyl-carrier protein] → acyl carrier protein + Acetoacetyl-ACP + CO2  (cytosol)
   Genes: Cgl2872

122. Acetyl-CoA ACP transacylase
   Acetyl-CoA + acyl carrier protein → Acetyl-ACP + CoA  (cytosol)
   Genes: Cgl2892

123. ACOATA_reverse_num2
   Acetyl-ACP + CoA → Acetyl-CoA + acyl carrier protein  (cytosol)
   Genes: Cgl2254

124. Malonyl-CoA-ACP transacylase
   acyl carrier protein + Malonyl-CoA → CoA + Malonyl-[acyl-carrier protein]  (cytosol)
   Genes: Cgl2254

125. 3-oxoacyl-[acyl-carrier-protein] synthase (n-C14:1)
   cis-dodec-5-enoyl-[acyl-carrier protein] (n-C12:1) + H+ + Malonyl-[acyl-carrier protein] → 3-oxo-cis-myristol-7-eoyl-[acyl-carrier protein] + acyl carrier protein + CO2  (cytosol)
   Genes: Cgl2491

126. Malonyl-CoA-ACP transacylase
   acyl carrier protein + Malonyl-CoA → CoA + Malonyl-[acyl-carrier protein]  (cytosol)
   Genes: cg3050

127. 3-oxoacyl-[acyl-carrier-protein] synthase (n-C6:0)
   Butyryl-ACP (n-C4:0ACP) + H+ + Malonyl-[acyl-carrier protein] → 3-Oxohexanoyl-[acyl-carrier protein] + acyl carrier protein + CO2  (cytosol)
   Genes: Cgl2491

128. Malonyl-CoA-ACP transacylase
   acyl carrier protein + Malonyl-CoA → CoA + Malonyl-[acyl-carrier protein]  (cytosol)
   Genes: Cgl2858

129. 3-oxoacyl-[acyl-carrier-protein] synthase (n-C8:0)
   H+ + Hexanoyl-ACP (n-C6:0ACP) + Malonyl-[acyl-carrier protein] → 3-Oxooctanoyl-[acyl-carrier protein] + acyl carrier protein + CO2  (cytosol)
   Genes: Cgl2491

130. Malonyl-CoA-ACP transacylase
   acyl carrier protein + Malonyl-CoA → CoA + Malonyl-[acyl-carrier protein]  (cytosol)
   Genes: Cgl2892

131. beta-ketoacyl-ACP synthase (2)
   Acetyl-CoA + H+ + Malonyl-[acyl-carrier protein] → Acetoacetyl-ACP + CO2 + CoA  (cytosol)
   Genes: Cgl2491

132. MCOATA_reverse_num1
   CoA + Malonyl-[acyl-carrier protein] → acyl carrier protein + Malonyl-CoA  (cytosol)
   Genes: Cgl1392

133. UAGAAT_reverse_num2
   acyl carrier protein + UDP-3-O-(3-hydroxytetradecanoyl)-N-acetylglucosamine → (R)-3-Hydroxytetradecanoyl-[acyl-carrier protein] + UDP-N-acetyl-D-glucosamine  (cytosol)
   Genes: Cgl2254

134. UDP-N-acetylglucosamine acyltransferase
   (R)-3-Hydroxytetradecanoyl-[acyl-carrier protein] + UDP-N-acetyl-D-glucosamine → acyl carrier protein + UDP-3-O-(3-hydroxytetradecanoyl)-N-acetylglucosamine  (cytosol)
   Genes: Cgl1392

135. UAGAAT_reverse_num3
   acyl carrier protein + UDP-3-O-(3-hydroxytetradecanoyl)-N-acetylglucosamine → (R)-3-Hydroxytetradecanoyl-[acyl-carrier protein] + UDP-N-acetyl-D-glucosamine  (cytosol)
   Genes: cg3050

136. 3OAR140_reverse
   (R)-3-Hydroxytetradecanoyl-[acyl-carrier protein] + NADP+ → 3-Oxotetradecanoyl-[acyl-carrier protein] + H+ + NADPH  (cytosol)
   Genes: Cgl0286 and Cgl0744

137. UDP-3-O-(3-hydroxymyristoyl)glucosamine acyltransferase
   (R)-3-Hydroxytetradecanoyl-[acyl-carrier protein] + UDP-3-O-(3-hydroxytetradecanoyl)-D-glucosamine → acyl carrier protein + H+ + UDP-2,3-bis(3-hydroxytetradecanoyl)glucosamine  (cytosol)
   Genes: Cgl2254

138. UAGAAT_reverse_num4
   acyl carrier protein + UDP-3-O-(3-hydroxytetradecanoyl)-N-acetylglucosamine → (R)-3-Hydroxytetradecanoyl-[acyl-carrier protein] + UDP-N-acetyl-D-glucosamine  (cytosol)
   Genes: Cgl2858

139. UDP-3-O-(3-hydroxymyristoyl)glucosamine acyltransferase
   (R)-3-Hydroxytetradecanoyl-[acyl-carrier protein] + UDP-3-O-(3-hydroxytetradecanoyl)-D-glucosamine → acyl carrier protein + H+ + UDP-2,3-bis(3-hydroxytetradecanoyl)glucosamine  (cytosol)
   Genes: cg3050

140. UAGAAT_reverse_num5
   acyl carrier protein + UDP-3-O-(3-hydroxytetradecanoyl)-N-acetylglucosamine → (R)-3-Hydroxytetradecanoyl-[acyl-carrier protein] + UDP-N-acetyl-D-glucosamine  (cytosol)
   Genes: Cgl2892

141. UDP-3-O-(3-hydroxymyristoyl)glucosamine acyltransferase
   (R)-3-Hydroxytetradecanoyl-[acyl-carrier protein] + UDP-3-O-(3-hydroxytetradecanoyl)-D-glucosamine → acyl carrier protein + H+ + UDP-2,3-bis(3-hydroxytetradecanoyl)glucosamine  (cytosol)
   Genes: Cgl2858

142. UDP-3-O-(3-hydroxymyristoyl)glucosamine acyltransferase
   (R)-3-Hydroxytetradecanoyl-[acyl-carrier protein] + UDP-3-O-(3-hydroxytetradecanoyl)-D-glucosamine → acyl carrier protein + H+ + UDP-2,3-bis(3-hydroxytetradecanoyl)glucosamine  (cytosol)
   Genes: Cgl2892

143. UDP-N-acetylglucosamine acyltransferase
   (R)-3-Hydroxytetradecanoyl-[acyl-carrier protein] + UDP-N-acetyl-D-glucosamine → acyl carrier protein + UDP-3-O-(3-hydroxytetradecanoyl)-N-acetylglucosamine  (cytosol)
   Genes: Cgl2254

144. UDP-N-acetylglucosamine acyltransferase
   (R)-3-Hydroxytetradecanoyl-[acyl-carrier protein] + UDP-N-acetyl-D-glucosamine → acyl carrier protein + UDP-3-O-(3-hydroxytetradecanoyl)-N-acetylglucosamine  (cytosol)
   Genes: cg3050

145. UDP-N-acetylglucosamine acyltransferase
   (R)-3-Hydroxytetradecanoyl-[acyl-carrier protein] + UDP-N-acetyl-D-glucosamine → acyl carrier protein + UDP-3-O-(3-hydroxytetradecanoyl)-N-acetylglucosamine  (cytosol)
   Genes: Cgl2858

146. UDP-N-acetylglucosamine acyltransferase
   (R)-3-Hydroxytetradecanoyl-[acyl-carrier protein] + UDP-N-acetyl-D-glucosamine → acyl carrier protein + UDP-3-O-(3-hydroxytetradecanoyl)-N-acetylglucosamine  (cytosol)
   Genes: Cgl2892

147. UDP-N-acetylglucosamine 1-carboxyvinyltransferase
   Phosphoenolpyruvate + UDP-N-acetyl-D-glucosamine → Phosphate + UDP-N-acetyl-3-O-(1-carboxyvinyl)-D-glucosamine  (cytosol)
   Genes: Cgl0352

148. UDP-N-acetylmuramate dehydrogenase
   H+ + NADPH + UDP-N-acetyl-3-O-(1-carboxyvinyl)-D-glucosamine → NADP+ + UDP-N-acetylmuramate  (cytosol)
   Genes: Cgl0353

149. PEPTIDOGLYCAN_Ass
   0.89721 D-Alanyl-D-alanine + 2.2426 ATP + 0.48358 D-Glucose + 0.48358 Glycine + 2.2426 H2O + 0.48358 UDP-N-acetyl-D-glucosamine + 0.48358 UDP-N-acetylmuramate + 0.48358 UDP-N-acetylmuramoyl-L-alanyl-D-gamma-glutamyl-meso-2,6-diaminopimelate → 2.2426 ADP + 0.49233 L-Alanine + 2.2426 H+ + peptid + 2.2426 Phosphate + 0.48358 UDP + 0.48358 UMP  (cytosol)

150. Valine-pyruvate aminotransferase
   3-Methyl-2-oxobutanoate + L-Alanine → Pyruvate + L-Valine  (cytosol)
   Genes: Cgl2844

151. pyruvate carboxylase
   ATP + Bicarbonate + Pyruvate → ADP + H+ + Oxaloacetate + Phosphate  (cytosol)
   Genes: Cgl0689

152. 2-methylcitrate synthase
   H2O + Oxaloacetate + Propanoyl-CoA → CoA + hcat  (cytosol)
   Genes: Cgl0659

153. 2METS_reverse
   CoA + hcat → H2O + Oxaloacetate + Propanoyl-CoA  (cytosol)
   Genes: Cgl0659

154. PPASUCC
   Oxaloacetate + Propionate (n-C3:0) → Pyruvate + Succinate  (cytosol)

155. L-lactate dehydrogenase
   H+ + NADH + Pyruvate → L-Lactate + NAD+  (cytosol)
   Genes: Cgl2911

156. MCITL2_reverse_num1
   Pyruvate + Succinate → methylisocitrate  (cytosol)
   Genes: Cgl0695

157. methylisocitrate lyase
   methylisocitrate → Pyruvate + Succinate  (cytosol)
   Genes: Cgl0695

158. LDH_D_reverse
   H+ + NADH + Pyruvate → D-Lactate + NAD+  (cytosol)
   Genes: Cgl0901

159. MCITL2_reverse_num2
   Pyruvate + Succinate → methylisocitrate  (cytosol)
   Genes: Cgl0658

160. methylisocitrate lyase
   methylisocitrate → Pyruvate + Succinate  (cytosol)
   Genes: Cgl0658

161. citrate synthase
   Acetyl-CoA + H2O + Oxaloacetate → Citrate + CoA + H+  (cytosol)
   Genes: Cgl0696

162. MDH_reverse
   H+ + NADH + Oxaloacetate → L-Malate + NAD+  (cytosol)
   Genes: Cgl2380

163. malic enzyme (NAD)
   L-Malate + NAD+ → CO2 + NADH + Pyruvate  (cytosol)
   Genes: Cgl0234

164. FUM_reverse
   L-Malate → Fumarate + H2O  (cytosol)
   Genes: Cgl1010

165. ARGSL_reverse
   L-Arginine + Fumarate → N(omega)-(L-Arginino)succinate  (cytosol)
   Genes: Cgl1401

166. ADSL1r_reverse
   AMP + Fumarate → N6-(1,2-Dicarboxyethyl)-AMP  (cytosol)
   Genes: Cgl2598

167. ADSL2r_reverse
   5-Amino-1-(5-Phospho-D-ribosyl)imidazole-4-carboxamide + Fumarate → (S)-2-[5-Amino-1-(5-phospho-D-ribosyl)imidazole-4-carboxamido]succinate  (cytosol)
   Genes: Cgl2598

168. malic enzyme (NAD)
   L-Malate + NAD+ → CO2 + NADH + Pyruvate  (cytosol)
   Genes: Cgl3007

169. PYRC_reverse
   ADP + H+ + Oxaloacetate + Phosphate → ATP + Bicarbonate + Pyruvate  (cytosol)
   Genes: Cgl0689

170. Propanoyl-CoA:carbon-dioxide ligase (ADP-forming)
   ATP + Bicarbonate + Propanoyl-CoA → ADP + H+ + (S)-Methylmalonyl-CoA + Phosphate  (cytosol)
   Genes: Cgl0707

171. MM_COA_ADD5_reverse
   ADP + H+ + (S)-Methylmalonyl-CoA + Phosphate → ATP + Bicarbonate + Propanoyl-CoA  (cytosol)
   Genes: Cgl0707

172. acetyl-CoA carboxylase
   Acetyl-CoA + ATP + Bicarbonate → ADP + H+ + Malonyl-CoA + Phosphate  (cytosol)
   Genes: Cgl0831

173. SOL_POOL
   0.12386 Acetyl-CoA + 0.099086 S-Adenosyl-L-methionine + 0.000887 Biotin + 0.099086 chorismate + 0.074314 CoA + 0.013872 Malonyl-CoA + 0.79269 NAD+ + 0.019817 NADH + 0.049543 NADP+ + 0.14863 NADPH + 0.099086 Pyridoxal 5'-phosphate + 0.043598 Succinyl-CoA + 0.024558 Undecaprenyl diphosphate → soluble-pool  (cytosol)

174. ACBCP_reverse
   Holo-[carboxylase] + Malonyl-CoA → Acetyl-CoA + carboxybiotin-carboxyl-carrier protein  (cytosol)

175. Spermidine acetyltransferase (N8)
   Acetyl-CoA + Spermidine → CoA + H+ + N8-Acetylspermidine  (cytosol)
   Genes: Cgl0120

176. Acetyl-CoA carboxylase
   Acetyl-CoA + carboxybiotin-carboxyl-carrier protein → Holo-[carboxylase] + Malonyl-CoA  (cytosol)

177. BAMPN_reverse
   AMP + Holo-[carboxylase] + H+ → Apo-[carboxylase] + Biotinyl-5-AMP  (cytosol)

178. Biotinyl-5'-AMP:apo-[carboxylase] ligase (AMP-forming)
   Apo-[carboxylase] + Biotinyl-5-AMP → AMP + Holo-[carboxylase] + H+  (cytosol)

179. homoserine O-acetyltransferase
   Acetyl-CoA + L-Homoserine → O-Acetyl-L-homoserine + CoA  (cytosol)
   Genes: Cgl0652